Transport reactions in Homo sapiens (part 19 of 20)
Subsystem of blankName (saracardoso/Metabolic_Models), a genome-scale metabolic model of Homo sapiens. It holds 4034 reactions and 586 genes.

3763. Transport of 3Alpha-Hydroxy-5Beta-Androstan-17-One, Extracellular
   ATP [cytosol] + etiocholanolone [cytosol] + H2O [cytosol] → ADP [cytosol] + etiocholanolone [extracellular] + H+ [cytosol] + Pi [cytosol]
   Genes: ABCB1
   Evidence: PMID 15290871 Closed in the default model.

3764. Transport of Pristanoyl Coenzyme A, Peroxisomal
   Pristanoyl Coenzyme A [peroxisome] → Pristanoyl Coenzyme A [cytosol] Closed in the default model.

3765. Transport of Pristanoylcoa from Cytosol to Peroxisomes.
   ATP [cytosol] + H2O [cytosol] + Pristanoyl Coenzyme A [cytosol] → ADP [cytosol] + H+ [cytosol] + Pi [cytosol] + Pristanoyl Coenzyme A [peroxisome]
   Genes: ABCD3
   Evidence: PMID 11356164

3766. Phosphatidylserine Flippase
   ATP [cytosol] + H2O [cytosol] + PS-LD pool [extracellular] → ADP [cytosol] + H+ [cytosol] + Pi [cytosol] + PS-LD pool [cytosol]
   Genes: ATP8A1 or ATP10A
   Evidence: PMID 10198212, 10856717, 11353404

3767. Phosphatidylserine Flippase
   ATP [cytosol] + H2O [cytosol] + PS-LD pool [cytosol] → ADP [cytosol] + H+ [cytosol] + Pi [cytosol] + PS-LD pool [mitochondria]
   Genes: ATP8A1 or ATP10A
   Evidence: PMID 10198212, 10856717, 11353404

3768. Transport of Phosphatidylserine, EC 2.7.8.8
   PS-LD pool [extracellular] ⇌ PS-LD pool [cytosol]

3769. Phosphatidylserine Transport by ABCa1
   ATP [cytosol] + H2O [cytosol] + PS-LD pool [cytosol] → ADP [cytosol] + H+ [cytosol] + Pi [cytosol] + PS-LD pool [extracellular]
   Genes: ABCA1

3770. Cholesterol Ester Transporter
   cholesterol-ester pool [extracellular] ⇌ cholesterol-ester pool [cytosol]
   Evidence: PMID 12840657

3771. Transport of Cholesterol Ester
   cholesterol-ester pool [cytosol] → cholesterol-ester pool [extracellular] Closed in the default model.

3772. Free Diffusion
   HCO3- [cytosol] ⇌ HCO3- [mitochondria]
   Evidence: PMID 911815

3773. Release of B12 by SIMPle Diffusion
   cobamide-coenzyme [cytosol] → cobamide-coenzyme [extracellular]

3774. Transport of Adenosylcobalamin into the Intestine
   cobamide-coenzyme [extracellular] → cobamide-coenzyme [cytosol]
   Genes: CUBN and CBLIF and AMN
   Evidence: PMID 19832808

3775. Transport of Glycylproline by the Apical Pept1 Amino Acid Transporters
   H+ [extracellular] + Glycylproline [extracellular] → H+ [cytosol] + Glycylproline [cytosol]
   Genes: SLC15A1
   Evidence: PMID 7858848, 14965252, 14977407, 10330047 Closed in the default model.

3776. Transport of Glycylproline
   Glycylproline [cytosol] ⇌ Glycylproline [extracellular]
   Evidence: PMID 24870542

3777. Transport of Leucylleucine by the Apical Pept1 Amino Acid Transporters
   H+ [extracellular] + Leucylleucine [extracellular] → H+ [cytosol] + Leucylleucine [cytosol]
   Genes: SLC15A1
   Evidence: PMID 7858848, 14965252, 14977407, 10330047 Closed in the default model.

3778. Transport of Leucylleucine, Reversible
   Leucylleucine [cytosol] ⇌ Leucylleucine [extracellular]
   Evidence: PMID 24870542

3779. Transport of Prolylglycine by the Apical Pept1 Amino Acid Transporters
   H+ [extracellular] + L-Prolinylglycine [extracellular] → H+ [cytosol] + L-Prolinylglycine [cytosol]
   Genes: SLC15A1
   Evidence: PMID 7858848, 14965252, 14977407, 10330047 Closed in the default model.

3780. Transport of Prolylglycine
   L-Prolinylglycine [cytosol] ⇌ L-Prolinylglycine [extracellular]
   Evidence: PMID 24870542

3781. Vitamin Transport by ABCa4
   ATP [cytosol] + H2O [cytosol] + retinal [extracellular] → ADP [cytosol] + H+ [cytosol] + Pi [cytosol] + retinal [cytosol]
   Genes: ABCA4 Closed in the default model.

3782. Transport of Retinal
   retinal [cytosol] ⇌ retinal [extracellular]
   Evidence: PMID 24870542

3783. Transport of O-Propanoylcarnitine
   Na+ [cytosol] + O-propanoylcarnitine [cytosol] → Na+ [extracellular] + O-propanoylcarnitine [extracellular]
   Genes: SLC22A5

3784. Transport of O-Propanoylcarnitine
   O-propanoylcarnitine [extracellular] → O-propanoylcarnitine [cytosol] Closed in the default model.

3785. Transport of O-Propanoylcarnitine, Sodium Symport
   O-propanoylcarnitine [cytosol] → O-propanoylcarnitine [extracellular] Closed in the default model.

3786. Transport of 6Z,9Z-Octadecadienoylcarnitine
   (6Z,9Z)-octadecadienoylcarnitine [cytosol] + Na+ [cytosol] → Na+ [extracellular] + (6Z,9Z)-octadecadienoylcarnitine [extracellular]
   Genes: SLC22A5 Closed in the default model.

3787. Transport of 6Z,9Z-Octadecadienoylcarnitine
   (6Z,9Z)-octadecadienoylcarnitine [extracellular] → (6Z,9Z)-octadecadienoylcarnitine [cytosol] Closed in the default model.

3788. Transport of L-Oleoylcarnitine
   Na+ [cytosol] + octadecenoylcarnitine(5) [cytosol] → Na+ [extracellular] + octadecenoylcarnitine(5) [extracellular]
   Genes: SLC22A5 Closed in the default model.

3789. Transport of L-Oleoylcarnitine
   octadecenoylcarnitine(5) [extracellular] ⇌ octadecenoylcarnitine(5) [cytosol]

3790. Transport of O-Octadecanoyl-R-Carnitine
   Na+ [cytosol] + stearoylcarnitine [cytosol] → Na+ [extracellular] + stearoylcarnitine [extracellular]
   Genes: SLC22A5 Closed in the default model.

3791. Transport of O-Octadecanoyl-R-Carnitine
   stearoylcarnitine [extracellular] ⇌ stearoylcarnitine [cytosol]

3792. Transport of Palmitoleoyl-Carnitine
   Na+ [cytosol] + palmitoleoyl-carnitine [cytosol] → Na+ [extracellular] + palmitoleoyl-carnitine [extracellular]
   Genes: SLC22A5 Closed in the default model.

3793. Transport of Palmitoleoyl-Carnitine
   palmitoleoyl-carnitine [extracellular] → palmitoleoyl-carnitine [cytosol] Closed in the default model.

3794. Transport of Elaidic Carnitine, Sodium Symport, EC 3.1.1.4
   (9E)-octadecenoylcarnitine [cytosol] + Na+ [cytosol] → Na+ [extracellular] + (9E)-octadecenoylcarnitine [extracellular] Closed in the default model.

3795. Transport of Elaidic Carnitine
   (9E)-octadecenoylcarnitine [extracellular] → (9E)-octadecenoylcarnitine [cytosol] Closed in the default model.

3796. Transport of Elaidic Carnitine by Diffusion
   (9E)-octadecenoylcarnitine [cytosol] → (9E)-octadecenoylcarnitine [extracellular] Closed in the default model.

3797. Transport of Tetradecanoyl Carnitine, Sodium Symport, EC 3.1.1.4
   Na+ [cytosol] + tetradecenoylcarnitine(5) [cytosol] → Na+ [extracellular] + tetradecenoylcarnitine(5) [extracellular] Closed in the default model.

3798. Transport of Tetradecanoyl Carnitine
   tetradecenoylcarnitine(5) [extracellular] ⇌ tetradecenoylcarnitine(5) [cytosol]

3799. Transport of 12-Hydroperoxyeicosa-5, 8, 10, 14-Tetraenoate, by FATP, EC 3.1.1.4
   12(S)-HPETE [cytosol] + ATP [cytosol] + H2O [cytosol] → 12(S)-HPETE [extracellular] + ADP [cytosol] + H+ [cytosol] + Pi [cytosol]
   Evidence: PMID 9831619, 5555776, 23104810 Closed in the default model.

3800. Transport of 12-Hydroperoxyeicosa-5, 8, 10, 14-Tetraenoate, by Diffusion
   12(S)-HPETE [extracellular] → 12(S)-HPETE [cytosol]
   Evidence: PMID 17494091, 17164132, 8593700

3801. Transport of 15(S)-HPETE, Active Transport, EC 3.1.1.4
   15(S)-HPETE [cytosol] + ATP [cytosol] + H2O [cytosol] → ADP [cytosol] + H+ [cytosol] + Pi [cytosol] + 15(S)-HPETE [extracellular]
   Evidence: PMID 23104810 Closed in the default model.

3802. Transport of 15(S)-HPETE, Diffusion
   15(S)-HPETE [extracellular] → 15(S)-HPETE [cytosol]
   Evidence: PMID 17494091, 17164132, 8593700

3803. Transport of 5-Amino-4-Oxopentanoate, Proton Symport, EC 3.1.1.4
   5-aminolevulinate [cytosol] + 2 H+ [cytosol] ⇌ 2 H+ [extracellular] + 5-aminolevulinate [extracellular]
   Evidence: PMID 11752223

3804. 5-Aminolevulinate Transport in via Proton Symport
   H+ [extracellular] + 5-aminolevulinate [extracellular] → 5-aminolevulinate [cytosol] + H+ [cytosol]
   Evidence: PMID 21749716 Closed in the default model.

3805. Transport of 11, 12-EET, FATP
   11,12-EET [cytosol] + ATP [cytosol] + H2O [cytosol] → ADP [cytosol] + H+ [cytosol] + Pi [cytosol] + 11,12-EET [extracellular]
   Evidence: PMID 23104810 Closed in the default model.

3806. Transport of 11, 12-EET, Diffusion
   11,12-EET [extracellular] → 11,12-EET [cytosol]
   Evidence: PMID 17494091, 17164132, 8593700

3807. Transport of 14, 15-EET, Active Transport
   14,15-EET [cytosol] + ATP [cytosol] + H2O [cytosol] → ADP [cytosol] + H+ [cytosol] + Pi [cytosol] + 14,15-EET [extracellular]
   Evidence: PMID 9831619, 5555776, 23104810 Closed in the default model.

3808. Transport of 14, 15-EET, Diffusion
   14,15-EET [extracellular] → 14,15-EET [cytosol]
   Evidence: PMID 17494091, 17164132, 8593700

3809. Transport of 12S-HHT, FATP
   12(S)-HHT [cytosol] + ATP [cytosol] + H2O [cytosol] → ADP [cytosol] + H+ [cytosol] + Pi [cytosol] + 12(S)-HHT [extracellular]
   Evidence: PMID 24653705, 9831619, 5555776, 23104810

3810. Transport of 12S-HHT by Diffusion
   12(S)-HHT [extracellular] → 12(S)-HHT [cytosol]
   Evidence: PMID 17494091, 17164132, 8593700 Closed in the default model.

3811. Transport of 15-Hydroxy- (8Z, 11Z, 13E)-Eicosatrienoate, Active Transport
   15(S)-HETrE [cytosol] + ATP [cytosol] + H2O [cytosol] → ADP [cytosol] + H+ [cytosol] + Pi [cytosol] + 15(S)-HETrE [extracellular]
   Evidence: PMID 24653705, 9831619, 5555776, 23104810

3812. Transport of 15-Hydroxy- (8Z, 11Z, 13E)-Eicosatrienoate, Active
   ATP [cytosol] + H2O [cytosol] + 15(S)-HETrE [extracellular] → 15(S)-HETrE [cytosol] + ADP [cytosol] + H+ [cytosol] + Pi [cytosol]
   Genes: SLC27A5 or SLC27A6 or SLC27A1 or SLC27A2 or SLC27A3 or SLC27A4
   Evidence: PMID 16868315, 17901542, 16357361, 17495600 Closed in the default model.

3813. Transport of 15(S)-HEPE, Active Transport
   15(S)-HEPE [cytosol] + ATP [cytosol] + H2O [cytosol] → ADP [cytosol] + H+ [cytosol] + Pi [cytosol] + 15(S)-HEPE [extracellular]
   Evidence: PMID 24653705, 9831619, 5555776, 23104810 Closed in the default model.

3814. Transport of 15(S)-HEPE, Diffusion
   15(S)-HEPE [extracellular] → 15(S)-HEPE [cytosol]
   Evidence: PMID 17494091, 17164132, 8593700

3815. Transport of 14, 15-DIHETE, Active Transport
   14,15-DiHETE [cytosol] + ATP [cytosol] + H2O [cytosol] → ADP [cytosol] + H+ [cytosol] + Pi [cytosol] + 14,15-DiHETE [extracellular]
   Evidence: PMID 24653705, 9831619, 5555776, 23104810

3816. Transport of 14, 15-DIHETE, Diffusion
   14,15-DiHETE [extracellular] → 14,15-DiHETE [cytosol]
   Evidence: PMID 17494091, 17164132, 8593700 Closed in the default model.

3817. Malonate Transport, Antiport with Chloride
   chloride [extracellular] + malonate [cytosol] → chloride [cytosol] + malonate [extracellular]
   Evidence: PMID 3627105 Closed in the default model.

3818. Secretion of P-Cresol Sulfate
   P-Cresol Sulfate [cytosol] → P-Cresol Sulfate [extracellular]
   Evidence: PMID 21343587

3819. Uptake of P-Cresol Sulfate
   P-Cresol Sulfate [extracellular] → P-Cresol Sulfate [cytosol]
   Evidence: PMID 21343587 Closed in the default model.

3820. 3-Hydroxycinnamic Acid Uptake
   3-Hydroxycinnamic Acid [extracellular] → 3-Hydroxycinnamic Acid [cytosol]
   Evidence: PMID 12904817 Closed in the default model.

3821. 3-Hydroxycinanmic Acid Secretion
   3-Hydroxycinnamic Acid [cytosol] → 3-Hydroxycinnamic Acid [extracellular]
   Evidence: PMID 12904817 Closed in the default model.

3822. 3-Hydroxyphenylpropionic Acid Uptake
   3-Hydroxyphenylpropionic Acid (3-Hppa) [extracellular] → 3-Hydroxyphenylpropionic Acid (3-Hppa) [cytosol]
   Evidence: PMID 12904817, 12663291 Closed in the default model.

3823. 3-Hydroxyphenylpropionic Acid Secretion
   3-Hydroxyphenylpropionic Acid (3-Hppa) [cytosol] → 3-Hydroxyphenylpropionic Acid (3-Hppa) [extracellular]
   Evidence: PMID 12904817, 12663291 Closed in the default model.

3824. Transport of L-Normetanephrine
   normetanephrine [extracellular] → normetanephrine [cytosol]
   Evidence: PMID 24870542 Closed in the default model.

3825. L-Normetanephrine Seceretion via Secretory Vesicle (ATP Driven)
   2 ATP [cytosol] + 2 H2O [cytosol] + 3 normetanephrine [cytosol] → 2 ADP [cytosol] + 2 H+ [cytosol] + 2 Pi [cytosol] + 3 normetanephrine [extracellular]
   Evidence: PMID 21749716

3826. N-Acetylneuraminate Proton Symport, EC 3.1.4.12
   H+ [extracellular] + N-acetylneuraminate [extracellular] → H+ [cytosol] + N-acetylneuraminate [cytosol]
   Evidence: PMID 21749716 Closed in the default model.

3827. N-Acetylneuraminate Export
   N-acetylneuraminate [cytosol] → N-acetylneuraminate [extracellular]
   Evidence: PMID 25901891

3828. Transport of 1-Phosphatidyl-1D-Myo-Inositol
   PI pool [cytosol] → PI pool [extracellular]
   Evidence: PMID 8145081 Closed in the default model.

3829. Transport of 1-Phosphatidyl-1D-Myo-Inositol, Vescicular, EC 3.6.3.44, 3.6.3.1
   PI pool [extracellular] → PI pool [cytosol]
   Evidence: PMID 10856719

3830. Transport of 1-Palmitoylglycerophosphoinositol
   1-Palmitoylglycerophosphoinositol [cytosol] → 1-Palmitoylglycerophosphoinositol [extracellular]
   Evidence: PMID 8145081 Closed in the default model.

3831. Transport of 1-Palmitoylglycerophosphoinositol, Vescicular
   1-Palmitoylglycerophosphoinositol [extracellular] → 1-Palmitoylglycerophosphoinositol [cytosol]
   Evidence: PMID 10856719 Closed in the default model.

3832. Transport of 1-Arachidonoylglycerophosphoinositol
   1-Arachidonoylglycerophosphoinositol [cytosol] → 1-Arachidonoylglycerophosphoinositol [extracellular]
   Evidence: PMID 8145081 Closed in the default model.

3833. Transport of 1-Arachidonoylglycerophosphoinositol, Vescicular
   1-Arachidonoylglycerophosphoinositol [extracellular] → 1-Arachidonoylglycerophosphoinositol [cytosol]
   Evidence: PMID 10856719 Closed in the default model.

3834. Transport of 1-Stearoylglycerophosphoinositol
   1-Stearoylglycerophosphoinositol [cytosol] → 1-Stearoylglycerophosphoinositol [extracellular]
   Evidence: PMID 8145081 Closed in the default model.

3835. Transport of 1-Stearoylglycerophosphoinositol, Vescicular
   1-Stearoylglycerophosphoinositol [extracellular] → 1-Stearoylglycerophosphoinositol [cytosol]
   Evidence: PMID 10856719 Closed in the default model.

3836. Transport of 1-Docosahexenoylglycerophosphocholine (Delta 4, 7, 10, 13, 16, 19), Sn1-Lpc (22:6), EC 3.6.3.44, 3.6.3.1
   ATP [cytosol] + H2O [cytosol] + 1-Docosahexenoylglycerophosphocholine (Delta 4, 7, 10, 13, 16, 19), Sn1-Lpc (22:6) [cytosol] → ADP [cytosol] + H+ [cytosol] + Pi [cytosol] + 1-Docosahexenoylglycerophosphocholine (Delta 4, 7, 10, 13, 16, 19), Sn1-Lpc (22:6) [extracellular]
   Genes: ABCB4 or ATP8B1 or ATP8B2 or ABCA1 or ATP10A
   Evidence: PMID 9070263, 11355874, 25947375 Closed in the default model.

3837. Transport of 1-Docosahexenoylglycerophosphocholine (Delta 4, 7, 10, 13, 16, 19), Sn1-Lpc (22:6), Vescicular, EC 3.6.3.44, 3.6.3.1
   1-Docosahexenoylglycerophosphocholine (Delta 4, 7, 10, 13, 16, 19), Sn1-Lpc (22:6) [extracellular] → 1-Docosahexenoylglycerophosphocholine (Delta 4, 7, 10, 13, 16, 19), Sn1-Lpc (22:6) [cytosol]
   Evidence: PMID 10856719 Closed in the default model.

3838. Transport of 2-Linoleoylglycerophosphocholine, EC 3.6.3.44, 3.6.3.1
   ATP [cytosol] + H2O [cytosol] + 2-Linoleoylglycerophosphocholine [cytosol] → ADP [cytosol] + H+ [cytosol] + Pi [cytosol] + 2-Linoleoylglycerophosphocholine [extracellular]
   Genes: ABCB4 or ATP8B1 or ATP8B2 or ABCA1 or ATP10A
   Evidence: PMID 9070263, 11355874, 25947375 Closed in the default model.

3839. Transport of 2-Linoleoylglycerophosphocholine, Vescicular
   2-Linoleoylglycerophosphocholine [extracellular] → 2-Linoleoylglycerophosphocholine [cytosol]
   Evidence: PMID 10856719 Closed in the default model.

3840. Transport of 2-Oleoylglycerophosphocholine, EC 3.6.3.44, 3.6.3.1
   ATP [cytosol] + H2O [cytosol] + 2-Oleoylglycerophosphocholine [cytosol] → ADP [cytosol] + H+ [cytosol] + Pi [cytosol] + 2-Oleoylglycerophosphocholine [extracellular]
   Genes: ABCB4 or ATP8B1 or ATP8B2 or ABCA1 or ATP10A
   Evidence: PMID 9070263, 11355874, 25947375 Closed in the default model.

3841. Transport of 2-Oleoylglycerophosphocholine, Vescicular
   2-Oleoylglycerophosphocholine [extracellular] → 2-Oleoylglycerophosphocholine [cytosol]
   Evidence: PMID 10856719 Closed in the default model.

3842. Transport of 2-Stearoylglycerophosphocholine, EC 3.6.3.44, 3.6.3.1
   ATP [cytosol] + H2O [cytosol] + 2-Stearoylglycerophosphocholine [cytosol] → ADP [cytosol] + H+ [cytosol] + Pi [cytosol] + 2-Stearoylglycerophosphocholine [extracellular]
   Genes: ABCB4 or ATP8B1 or ATP8B2 or ABCA1 or ATP10A
   Evidence: PMID 9070263, 11355874, 25947375 Closed in the default model.

3843. Transport of 2-Stearoylglycerophosphocholine, Vescicular
   2-Stearoylglycerophosphocholine [extracellular] → 2-Stearoylglycerophosphocholine [cytosol]
   Evidence: PMID 10856719 Closed in the default model.

3844. Transport of 1-Arachidonoyl-Glycero-3-Phosphocholine, EC 3.6.3.44, 3.6.3.1
   ATP [cytosol] + H2O [cytosol] + 1-Arachidonoyl-Glycero-3-Phosphocholine [cytosol] → ADP [cytosol] + H+ [cytosol] + Pi [cytosol] + 1-Arachidonoyl-Glycero-3-Phosphocholine [extracellular]
   Genes: ABCB4 or ATP8B1 or ATP8B2 or ABCA1 or ATP10A
   Evidence: PMID 9070263, 11355874, 25947375 Closed in the default model.

3845. Transport of 1-Arachidonoyl-Glycero-3-Phosphocholine, Vescicular
   1-Arachidonoyl-Glycero-3-Phosphocholine [extracellular] → 1-Arachidonoyl-Glycero-3-Phosphocholine [cytosol]
   Evidence: PMID 10856719 Closed in the default model.

3846. Transport of 1-Docosahexaenoylglycerophosphocholine, EC 3.6.3.44, 3.6.3.1
   ATP [cytosol] + H2O [cytosol] + 1-Docosahexaenoylglycerophosphocholine [cytosol] → ADP [cytosol] + H+ [cytosol] + Pi [cytosol] + 1-Docosahexaenoylglycerophosphocholine [extracellular]
   Genes: ABCB4 or ATP8B1 or ATP8B2 or ABCA1 or ATP10A
   Evidence: PMID 9070263, 11355874, 25947375 Closed in the default model.

3847. Transport of 1-Docosahexaenoylglycerophosphocholine, Vescicular
   1-Docosahexaenoylglycerophosphocholine [extracellular] → 1-Docosahexaenoylglycerophosphocholine [cytosol]
   Evidence: PMID 10856719 Closed in the default model.

3848. Transport of 1-Eicosadienoylglycerophosphocholine (Delta 11, 14), EC 3.6.3.44, 3.6.3.1
   ATP [cytosol] + H2O [cytosol] + 1-Eicosadienoylglycerophosphocholine (Delta 11,14) [cytosol] → ADP [cytosol] + H+ [cytosol] + Pi [cytosol] + 1-Eicosadienoylglycerophosphocholine (Delta 11,14) [extracellular]
   Genes: ABCB4 or ATP8B1 or ATP8B2 or ABCA1 or ATP10A
   Evidence: PMID 9070263, 11355874, 25947375 Closed in the default model.

3849. Transport of 1-Eicosadienoylglycerophosphocholine (Delta 11, 14), Vescicular
   1-Eicosadienoylglycerophosphocholine (Delta 11,14) [extracellular] → 1-Eicosadienoylglycerophosphocholine (Delta 11,14) [cytosol]
   Evidence: PMID 10856719 Closed in the default model.

3850. Transport of 1-Eicosatrienoylglycerophosphocholine (Delta 11, 14, 17), EC 3.6.3.44, 3.6.3.1
   ATP [cytosol] + H2O [cytosol] + 1-Eicosatrienoylglycerophosphocholine (Delta 11, 14, 17) [cytosol] → ADP [cytosol] + H+ [cytosol] + Pi [cytosol] + 1-Eicosatrienoylglycerophosphocholine (Delta 11, 14, 17) [extracellular]
   Genes: ABCB4 or ATP8B1 or ATP8B2 or ABCA1 or ATP10A
   Evidence: PMID 9070263, 11355874, 25947375 Closed in the default model.

3851. Transport of 1-Eicosatrienoylglycerophosphocholine (Delta 11, 14, 17), Vescicular
   1-Eicosatrienoylglycerophosphocholine (Delta 11, 14, 17) [extracellular] → 1-Eicosatrienoylglycerophosphocholine (Delta 11, 14, 17) [cytosol]
   Evidence: PMID 10856719 Closed in the default model.

3852. Transport of 1-Heptadecanoylglycerophosphocholine, EC 3.6.3.44, 3.6.3.1
   ATP [cytosol] + H2O [cytosol] + 1-Heptadecanoylglycerophosphocholine [cytosol] → ADP [cytosol] + H+ [cytosol] + Pi [cytosol] + 1-Heptadecanoylglycerophosphocholine [extracellular]
   Genes: ABCB4 or ATP8B1 or ATP8B2 or ABCA1 or ATP10A
   Evidence: PMID 9070263, 11355874, 25947375 Closed in the default model.

3853. Transport of 1-Heptadecanoylglycerophosphocholine, Vescicular
   1-Heptadecanoylglycerophosphocholine [extracellular] → 1-Heptadecanoylglycerophosphocholine [cytosol]
   Evidence: PMID 10856719 Closed in the default model.

3854. Transport of 1-Linoleoylglycerophosphocholine (Delta 9, 12), EC 3.6.3.44, 3.6.3.1
   ATP [cytosol] + H2O [cytosol] + 1-Linoleoylglycerophosphocholine (Delta 9,12) [cytosol] → ADP [cytosol] + H+ [cytosol] + Pi [cytosol] + 1-Linoleoylglycerophosphocholine (Delta 9,12) [extracellular]
   Genes: ABCB4 or ATP8B1 or ATP8B2 or ABCA1 or ATP10A
   Evidence: PMID 9070263, 11355874, 25947375 Closed in the default model.

3855. Transport of 1-Linoleoylglycerophosphocholine (Delta 9, 12), Vescicular, EC 3.6.3.44, 3.6.3.1
   1-Linoleoylglycerophosphocholine (Delta 9,12) [extracellular] → 1-Linoleoylglycerophosphocholine (Delta 9,12) [cytosol]
   Evidence: PMID 10856719 Closed in the default model.

3856. Transport of 1-Myristoylglycerophosphocholine, EC 3.6.3.44, 3.6.3.1
   ATP [cytosol] + H2O [cytosol] + 1-Myristoylglycerophosphocholine [cytosol] → ADP [cytosol] + H+ [cytosol] + Pi [cytosol] + 1-Myristoylglycerophosphocholine [extracellular]
   Genes: ABCB4 or ATP8B1 or ATP8B2 or ABCA1 or ATP10A
   Evidence: PMID 9070263, 11355874, 25947375 Closed in the default model.

3857. Transport of 1-Myristoylglycerophosphocholine, Vescicular
   1-Myristoylglycerophosphocholine [extracellular] → 1-Myristoylglycerophosphocholine [cytosol]
   Evidence: PMID 10856719 Closed in the default model.

3858. Transport of 1-Pentadecanoylglycerophosphocholine, Sn1-Lpc (15:0), EC 3.6.3.44, 3.6.3.1
   ATP [cytosol] + H2O [cytosol] + 1-Pentadecanoylglycerophosphocholine, Sn1-Lpc (15:0) [cytosol] → ADP [cytosol] + H+ [cytosol] + Pi [cytosol] + 1-Pentadecanoylglycerophosphocholine, Sn1-Lpc (15:0) [extracellular]
   Genes: ABCB4 or ATP8B1 or ATP8B2 or ABCA1 or ATP10A
   Evidence: PMID 9070263, 11355874, 25947375 Closed in the default model.

3859. Transport of 1-Pentadecanoylglycerophosphocholine, Sn1-Lpc (15:0), Vescicular
   1-Pentadecanoylglycerophosphocholine, Sn1-Lpc (15:0) [extracellular] → 1-Pentadecanoylglycerophosphocholine, Sn1-Lpc (15:0) [cytosol]
   Evidence: PMID 10856719 Closed in the default model.

3860. Transport of 1-Octadeca-Trienoylglycerophosphocholine, Sn1-Lpc (18:3, Delta 9, 12, 15), EC 3.6.3.44, 3.6.3.1
   ATP [cytosol] + H2O [cytosol] + 1-Octadeca-Trienoylglycerophosphocholine, Sn1-Lpc (18:3, Delta 9, 12, 15) [cytosol] → ADP [cytosol] + H+ [cytosol] + Pi [cytosol] + 1-Octadeca-Trienoylglycerophosphocholine, Sn1-Lpc (18:3, Delta 9, 12, 15) [extracellular]
   Genes: ABCB4 or ATP8B1 or ATP8B2 or ABCA1 or ATP10A
   Evidence: PMID 9070263, 11355874, 25947375 Closed in the default model.

3861. Transport of 1-Octadeca-Trienoylglycerophosphocholine, Sn1-Lpc (18:3, Delta 9, 12, 15), Vescicular
   1-Octadeca-Trienoylglycerophosphocholine, Sn1-Lpc (18:3, Delta 9, 12, 15) [extracellular] → 1-Octadeca-Trienoylglycerophosphocholine, Sn1-Lpc (18:3, Delta 9, 12, 15) [cytosol]
   Evidence: PMID 10856719 Closed in the default model.

3862. Transport of 1-Octadeca-Trienoylglycerophosphocholine, Sn1-Lpc (18:3, Delta 6, 9, 12), EC 3.6.3.44, 3.6.3.1
   ATP [cytosol] + H2O [cytosol] + 1-Octadeca-Trienoylglycerophosphocholine, Sn1-Lpc (18:3, Delta 6, 9, 12) [cytosol] → ADP [cytosol] + H+ [cytosol] + Pi [cytosol] + 1-Octadeca-Trienoylglycerophosphocholine, Sn1-Lpc (18:3, Delta 6, 9, 12) [extracellular]
   Genes: ABCB4 or ATP8B1 or ATP8B2 or ABCA1 or ATP10A
   Evidence: PMID 9070263, 11355874, 25947375 Closed in the default model.

3863. Transport of 1-Octadeca-Trienoylglycerophosphocholine, Sn1-Lpc (18:3, Delta 6, 9, 12), Vescicular
   1-Octadeca-Trienoylglycerophosphocholine, Sn1-Lpc (18:3, Delta 6, 9, 12) [extracellular] → 1-Octadeca-Trienoylglycerophosphocholine, Sn1-Lpc (18:3, Delta 6, 9, 12) [cytosol]
   Evidence: PMID 10856719 Closed in the default model.

3864. Transport of 1-NoNADecanoylglycerophosphocholine, Sn1-Lpc (19:0), EC 3.6.3.44, 3.6.3.1
   ATP [cytosol] + H2O [cytosol] + 1-Nonadecanoylglycerophosphocholine, Sn1-Lpc (19:0) [cytosol] → ADP [cytosol] + H+ [cytosol] + Pi [cytosol] + 1-Nonadecanoylglycerophosphocholine, Sn1-Lpc (19:0) [extracellular]
   Genes: ABCB4 or ATP8B1 or ATP8B2 or ABCA1 or ATP10A
   Evidence: PMID 9070263, 11355874, 25947375 Closed in the default model.

3865. Transport of 1-NoNADecanoylglycerophosphocholine, Sn1-Lpc (19:0), Vescicular, EC 3.6.3.44, 3.6.3.1
   1-Nonadecanoylglycerophosphocholine, Sn1-Lpc (19:0) [extracellular] → 1-Nonadecanoylglycerophosphocholine, Sn1-Lpc (19:0) [cytosol]
   Evidence: PMID 10856719 Closed in the default model.

3866. Transport of 1-Eicosenoylglycerophosphocholine (Delta 11) , Sn1-Lpc (20:1), EC 3.6.3.44, 3.6.3.1
   ATP [cytosol] + H2O [cytosol] + 1-Eicosenoylglycerophosphocholine (Delta 11) ,Sn1-Lpc (20:1) [cytosol] → ADP [cytosol] + H+ [cytosol] + Pi [cytosol] + 1-Eicosenoylglycerophosphocholine (Delta 11) ,Sn1-Lpc (20:1) [extracellular]
   Genes: ABCB4 or ATP8B1 or ATP8B2 or ABCA1 or ATP10A
   Evidence: PMID 9070263, 11355874, 25947375 Closed in the default model.

3867. Transport of 1-Eicosenoylglycerophosphocholine (Delta 11) , Sn1-Lpc (20:1), Vescicular, EC 3.6.3.44, 3.6.3.1
   1-Eicosenoylglycerophosphocholine (Delta 11) ,Sn1-Lpc (20:1) [extracellular] → 1-Eicosenoylglycerophosphocholine (Delta 11) ,Sn1-Lpc (20:1) [cytosol]
   Evidence: PMID 10856719 Closed in the default model.

3868. Transport of 1-Dihomo-Linolenoylglycerophosphocholine (20:3, Delta 8, 11, 14), Lysopc A C20:3, EC 3.6.3.44, 3.6.3.1
   ATP [cytosol] + H2O [cytosol] + 1-Dihomo-Linolenoylglycerophosphocholine (20:3, Delta 8, 11, 14), Lysopc A C20:3 [cytosol] → ADP [cytosol] + H+ [cytosol] + Pi [cytosol] + 1-Dihomo-Linolenoylglycerophosphocholine (20:3, Delta 8, 11, 14), Lysopc A C20:3 [extracellular]
   Genes: ABCB4 or ATP8B1 or ATP8B2 or ABCA1 or ATP10A
   Evidence: PMID 9070263, 11355874, 25947375 Closed in the default model.

3869. Transport of 1-Dihomo-Linolenoylglycerophosphocholine (20:3, Delta 8, 11, 14), Lysopc A C20:3, Vescicular, EC 3.6.3.44, 3.6.3.1
   1-Dihomo-Linolenoylglycerophosphocholine (20:3, Delta 8, 11, 14), Lysopc A C20:3 [extracellular] → 1-Dihomo-Linolenoylglycerophosphocholine (20:3, Delta 8, 11, 14), Lysopc A C20:3 [cytosol]
   Evidence: PMID 10856719 Closed in the default model.

3870. Transport of 1-Eicosatetraenoylglycerophosphocholine (Delta 8, 11, 14, 17), Sn1-Lpc (20:4), EC 3.6.3.44, 3.6.3.1
   ATP [cytosol] + H2O [cytosol] + 1-Eicosatetraenoylglycerophosphocholine (Delta 8, 11, 14, 17), Sn1-Lpc (20:4) [cytosol] → ADP [cytosol] + H+ [cytosol] + Pi [cytosol] + 1-Eicosatetraenoylglycerophosphocholine (Delta 8, 11, 14, 17), Sn1-Lpc (20:4) [extracellular]
   Genes: ABCB4 or ATP8B1 or ATP8B2 or ABCA1 or ATP10A
   Evidence: PMID 9070263, 11355874, 25947375 Closed in the default model.

3871. Transport of 1-Eicosatetraenoylglycerophosphocholine (Delta 8, 11, 14, 17), Sn1-Lpc (20:4), Vescicular, EC 3.6.3.44, 3.6.3.1
   1-Eicosatetraenoylglycerophosphocholine (Delta 8, 11, 14, 17), Sn1-Lpc (20:4) [extracellular] → 1-Eicosatetraenoylglycerophosphocholine (Delta 8, 11, 14, 17), Sn1-Lpc (20:4) [cytosol]
   Evidence: PMID 10856719 Closed in the default model.

3872. Transport of 1-Eicosapentenoylglycerophosphocholine (Delta 5, 8, 11, 14, 17), Sn1-Lpc (20:5), EC 3.6.3.44, 3.6.3.1
   ATP [cytosol] + H2O [cytosol] + 1-Eicosapentenoylglycerophosphocholine (Delta 5, 8, 11, 14, 17), Sn1-Lpc (20:5) [cytosol] → ADP [cytosol] + H+ [cytosol] + Pi [cytosol] + 1-Eicosapentenoylglycerophosphocholine (Delta 5, 8, 11, 14, 17), Sn1-Lpc (20:5) [extracellular]
   Genes: ABCB4 or ATP8B1 or ATP8B2 or ABCA1 or ATP10A
   Evidence: PMID 9070263, 11355874, 25947375 Closed in the default model.

3873. Transport of 1-Eicosapentenoylglycerophosphocholine (Delta 5, 8, 11, 14, 17), Sn1-Lpc (20:5), Vescicular, EC 3.6.3.44, 3.6.3.1
   1-Eicosapentenoylglycerophosphocholine (Delta 5, 8, 11, 14, 17), Sn1-Lpc (20:5) [extracellular] → 1-Eicosapentenoylglycerophosphocholine (Delta 5, 8, 11, 14, 17), Sn1-Lpc (20:5) [cytosol]
   Evidence: PMID 10856719 Closed in the default model.

3874. Transport of 1-Docosatetraenoylglycerophosphocholine (Delta 7, 10, 13, 16), Sn1-Lpc (22:4), EC 3.6.3.44, 3.6.3.1
   ATP [cytosol] + H2O [cytosol] + 1-Docosatetraenoylglycerophosphocholine (Delta 7, 10, 13, 16), Sn1-Lpc (22:4) [cytosol] → ADP [cytosol] + H+ [cytosol] + Pi [cytosol] + 1-Docosatetraenoylglycerophosphocholine (Delta 7, 10, 13, 16), Sn1-Lpc (22:4) [extracellular]
   Genes: ABCB4 or ATP8B1 or ATP8B2 or ABCA1 or ATP10A
   Evidence: PMID 9070263, 11355874, 25947375 Closed in the default model.

3875. Transport of 1-Docosatetraenoylglycerophosphocholine (Delta 7, 10, 13, 16), Sn1-Lpc (22:4), Vescicular, EC 3.6.3.44, 3.6.3.1
   1-Docosatetraenoylglycerophosphocholine (Delta 7, 10, 13, 16), Sn1-Lpc (22:4) [extracellular] → 1-Docosatetraenoylglycerophosphocholine (Delta 7, 10, 13, 16), Sn1-Lpc (22:4) [cytosol]
   Evidence: PMID 10856719 Closed in the default model.

3876. Transport of 1-Docosapentenoylglycerophosphocholine (Delta 7, 10, 13, 16, 19), Sn1-Lpc (22:5)-W3, EC 3.6.3.44, 3.6.3.1
   ATP [cytosol] + H2O [cytosol] + 1-Docosapentenoylglycerophosphocholine (Delta 7, 10, 13, 16, 19), Sn1-Lpc (22:5)-W3 [cytosol] → ADP [cytosol] + H+ [cytosol] + Pi [cytosol] + 1-Docosapentenoylglycerophosphocholine (Delta 7, 10, 13, 16, 19), Sn1-Lpc (22:5)-W3 [extracellular]
   Genes: ABCB4 or ATP8B1 or ATP8B2 or ABCA1 or ATP10A
   Evidence: PMID 9070263, 11355874, 25947375 Closed in the default model.

3877. Transport of 1-Docosapentenoylglycerophosphocholine (Delta 7, 10, 13, 16, 19), Sn1-Lpc (22:5)-W3, Vescicular, EC 3.6.3.44, 3.6.3.1
   1-Docosapentenoylglycerophosphocholine (Delta 7, 10, 13, 16, 19), Sn1-Lpc (22:5)-W3 [extracellular] → 1-Docosapentenoylglycerophosphocholine (Delta 7, 10, 13, 16, 19), Sn1-Lpc (22:5)-W3 [cytosol]
   Evidence: PMID 10856719 Closed in the default model.

3878. Transport of 1-Docosapentenoylglycerophosphocholine (Delta 4, 7, 10, 13, 16), Sn1-Lpc (22:5)-W6, EC 3.6.3.44, 3.6.3.1
   ATP [cytosol] + H2O [cytosol] + 1-Docosapentenoylglycerophosphocholine (Delta 4, 7, 10, 13, 16), Sn1-Lpc (22:5)-W6 [cytosol] → ADP [cytosol] + H+ [cytosol] + Pi [cytosol] + 1-Docosapentenoylglycerophosphocholine (Delta 4, 7, 10, 13, 16), Sn1-Lpc (22:5)-W6 [extracellular]
   Genes: ABCB4 or ATP8B1 or ATP8B2 or ABCA1 or ATP10A
   Evidence: PMID 9070263, 11355874, 25947375 Closed in the default model.

3879. Transport of 1-Docosapentenoylglycerophosphocholine (Delta 4, 7, 10, 13, 16), Sn1-Lpc (22:5)-W6, Vescicular, EC 3.6.3.44, 3.6.3.1
   1-Docosapentenoylglycerophosphocholine (Delta 4, 7, 10, 13, 16), Sn1-Lpc (22:5)-W6 [extracellular] → 1-Docosapentenoylglycerophosphocholine (Delta 4, 7, 10, 13, 16), Sn1-Lpc (22:5)-W6 [cytosol]
   Evidence: PMID 10856719 Closed in the default model.

3880. Transport of 1-Lignocericylglycerophosphocholine (24:0), Lysopc A C24, EC 3.6.3.44, 3.6.3.1
   ATP [cytosol] + H2O [cytosol] + 1-Lignocericylglycerophosphocholine (24:0), Lysopc A C24 [cytosol] → ADP [cytosol] + H+ [cytosol] + Pi [cytosol] + 1-Lignocericylglycerophosphocholine (24:0), Lysopc A C24 [extracellular]
   Genes: ABCB4 or ATP8B1 or ATP8B2 or ABCA1 or ATP10A
   Evidence: PMID 9070263, 11355874, 25947375 Closed in the default model.

3881. Transport of 1-Lignocericylglycerophosphocholine (24:0), Lysopc A C24, Vescicular, EC 3.6.3.44, 3.6.3.1
   1-Lignocericylglycerophosphocholine (24:0), Lysopc A C24 [extracellular] → 1-Lignocericylglycerophosphocholine (24:0), Lysopc A C24 [cytosol]
   Evidence: PMID 10856719 Closed in the default model.

3882. Transport of 1-Oleoylglycerophosphocholine (Delta 9), EC 3.6.3.44, 3.6.3.1
   ATP [cytosol] + H2O [cytosol] + 1-Oleoylglycerophosphocholine (Delta 9) [cytosol] → ADP [cytosol] + H+ [cytosol] + Pi [cytosol] + 1-Oleoylglycerophosphocholine (Delta 9) [extracellular]
   Genes: ABCB4 or ATP8B1 or ATP8B2 or ABCA1 or ATP10A
   Evidence: PMID 9070263, 11355874, 25947375 Closed in the default model.

3883. Transport of 1-Oleoylglycerophosphocholine (Delta 9), Vescicular, EC 3.6.3.44, 3.6.3.1
   1-Oleoylglycerophosphocholine (Delta 9) [extracellular] → 1-Oleoylglycerophosphocholine (Delta 9) [cytosol]
   Evidence: PMID 10856719 Closed in the default model.

3884. Transport of 1-Palmitoleoylglycerophosphocholine (Delta 9), EC 3.6.3.44, 3.6.3.1
   ATP [cytosol] + H2O [cytosol] + 1-Palmitoleoylglycerophosphocholine (Delta 9) [cytosol] → ADP [cytosol] + H+ [cytosol] + Pi [cytosol] + 1-Palmitoleoylglycerophosphocholine (Delta 9) [extracellular]
   Genes: ABCB4 or ATP8B1 or ATP8B2 or ABCA1 or ATP10A
   Evidence: PMID 9070263, 11355874, 25947375 Closed in the default model.

3885. Transport of 1-Palmitoleoylglycerophosphocholine (Delta 9), Vescicular, EC 3.6.3.44, 3.6.3.1
   1-Palmitoleoylglycerophosphocholine (Delta 9) [extracellular] → 1-Palmitoleoylglycerophosphocholine (Delta 9) [cytosol]
   Evidence: PMID 10856719 Closed in the default model.

3886. Transport of 1-Stearoylglycerophosphocholine, EC 3.6.3.44, 3.6.3.1
   ATP [cytosol] + H2O [cytosol] + 1-Stearoylglycerophosphocholine [cytosol] → ADP [cytosol] + H+ [cytosol] + Pi [cytosol] + 1-Stearoylglycerophosphocholine [extracellular]
   Genes: ABCB4 or ATP8B1 or ATP8B2 or ABCA1 or ATP10A
   Evidence: PMID 9070263, 11355874, 25947375 Closed in the default model.

3887. Transport of 1-Stearoylglycerophosphocholine, Vescicular, EC 3.6.3.44, 3.6.3.1
   1-Stearoylglycerophosphocholine [extracellular] → 1-Stearoylglycerophosphocholine [cytosol]
   Evidence: PMID 10856719 Closed in the default model.

3888. Transport of 1-Didecanoylglycerophosphoethanolamine (C12:0 Pe), EC 3.6.3.1
   ATP [cytosol] + H2O [cytosol] + 1-Didecanoylglycerophosphoethanolamine (C12:0 Pe) [cytosol] → ADP [cytosol] + H+ [cytosol] + Pi [cytosol] + 1-Didecanoylglycerophosphoethanolamine (C12:0 Pe) [extracellular]
   Genes: ATP11A or ATP11C
   Evidence: PMID 25947375

3889. Transport of 1-Didecanoylglycerophosphoethanolamine (C12:0 Pe), Vescicular, EC 3.6.3.44, 3.6.3.1
   1-Didecanoylglycerophosphoethanolamine (C12:0 Pe) [extracellular] → 1-Didecanoylglycerophosphoethanolamine (C12:0 Pe) [cytosol]
   Evidence: PMID 10856719

3890. Transport of 1-Tridecanoylglycerophosphoethanolamine (C13:0 Pe), EC 3.6.3.1
   ATP [cytosol] + H2O [cytosol] + 1-Tridecanoylglycerophosphoethanolamine (C13:0 Pe) [cytosol] → ADP [cytosol] + H+ [cytosol] + Pi [cytosol] + 1-Tridecanoylglycerophosphoethanolamine (C13:0 Pe) [extracellular]
   Genes: ATP11A or ATP11C
   Evidence: PMID 25947375

3891. Transport of 1-Tridecanoylglycerophosphoethanolamine (C13:0 Pe), Vescicular, EC 3.6.3.44, 3.6.3.1
   1-Tridecanoylglycerophosphoethanolamine (C13:0 Pe) [extracellular] → 1-Tridecanoylglycerophosphoethanolamine (C13:0 Pe) [cytosol]
   Evidence: PMID 10856719

3892. Transport of 1-Myristoylglycerophosphoethanolamine (C14:0 Pe), EC 3.6.3.1
   ATP [cytosol] + H2O [cytosol] + 1-Myristoylglycerophosphoethanolamine (C14:0 Pe) [cytosol] → ADP [cytosol] + H+ [cytosol] + Pi [cytosol] + 1-Myristoylglycerophosphoethanolamine (C14:0 Pe) [extracellular]
   Genes: ATP11A or ATP11C
   Evidence: PMID 25947375

3893. Transport of 1-Myristoylglycerophosphoethanolamine (C14:0 Pe), Vescicular, EC 3.6.3.44, 3.6.3.1
   1-Myristoylglycerophosphoethanolamine (C14:0 Pe) [extracellular] → 1-Myristoylglycerophosphoethanolamine (C14:0 Pe) [cytosol]
   Evidence: PMID 10856719

3894. Transport of 1-Pentadecanoylglycerophosphoethanolamine (C15:0 Pe), EC 3.6.3.1
   ATP [cytosol] + H2O [cytosol] + 1-Pentadecanoylglycerophosphoethanolamine (C15:0 Pe) [cytosol] → ADP [cytosol] + H+ [cytosol] + Pi [cytosol] + 1-Pentadecanoylglycerophosphoethanolamine (C15:0 Pe) [extracellular]
   Genes: ATP11A or ATP11C
   Evidence: PMID 25947375

3895. Transport of 1-Pentadecanoylglycerophosphoethanolamine (C15:0 Pe), Vescicular, EC 3.6.3.44, 3.6.3.1
   1-Pentadecanoylglycerophosphoethanolamine (C15:0 Pe) [extracellular] → 1-Pentadecanoylglycerophosphoethanolamine (C15:0 Pe) [cytosol]
   Evidence: PMID 10856719

3896. Transport of 1-Hexadecenoylglycerophosphoethanolamine (C16:1 Pe, Delta 9), EC 3.6.3.1
   ATP [cytosol] + H2O [cytosol] + 1-Hexadecenoylglycerophosphoethanolamine (C16:1 Pe, Delta 9) [cytosol] → ADP [cytosol] + H+ [cytosol] + Pi [cytosol] + 1-Hexadecenoylglycerophosphoethanolamine (C16:1 Pe, Delta 9) [extracellular]
   Genes: ATP11A or ATP11C
   Evidence: PMID 25947375

3897. Transport of 1-Hexadecenoylglycerophosphoethanolamine (C16:1 Pe, Delta 9), Vescicular, EC 3.6.3.44, 3.6.3.1
   1-Hexadecenoylglycerophosphoethanolamine (C16:1 Pe, Delta 9) [extracellular] → 1-Hexadecenoylglycerophosphoethanolamine (C16:1 Pe, Delta 9) [cytosol]
   Evidence: PMID 10856719

3898. Transport of 1-Heptadecanoylglycerophosphoethanolamine (C17:0 Pe), EC 3.6.3.1
   ATP [cytosol] + H2O [cytosol] + 1-Heptadecanoylglycerophosphoethanolamine (C17:0 Pe) [cytosol] → ADP [cytosol] + H+ [cytosol] + Pi [cytosol] + 1-Heptadecanoylglycerophosphoethanolamine (C17:0 Pe) [extracellular]
   Genes: ATP11A or ATP11C
   Evidence: PMID 25947375

3899. Transport of 1-Heptadecanoylglycerophosphoethanolamine (C17:0 Pe), Vescicular, EC 3.6.3.44, 3.6.3.1
   1-Heptadecanoylglycerophosphoethanolamine (C17:0 Pe) [extracellular] → 1-Heptadecanoylglycerophosphoethanolamine (C17:0 Pe) [cytosol]
   Evidence: PMID 10856719

3900. 1-Eicosatrienoylglycerophosphoethanolamine (Delta 11, 14, 17), Lpe (20:3), EC 3.6.3.1
   ATP [cytosol] + H2O [cytosol] + 1-Eicosatrienoylglycerophosphoethanolamine (Delta 11, 14, 17), Lpe (20:3) [cytosol] → ADP [cytosol] + H+ [cytosol] + Pi [cytosol] + 1-Eicosatrienoylglycerophosphoethanolamine (Delta 11, 14, 17), Lpe (20:3) [extracellular]
   Genes: ATP11A or ATP11C
   Evidence: PMID 25947375

3901. 1-Eicosatrienoylglycerophosphoethanolamine (Delta 11, 14, 17), Lpe (20:3), Vescicular, EC 3.6.3.44, 3.6.3.1
   1-Eicosatrienoylglycerophosphoethanolamine (Delta 11, 14, 17), Lpe (20:3) [extracellular] → 1-Eicosatrienoylglycerophosphoethanolamine (Delta 11, 14, 17), Lpe (20:3) [cytosol]
   Evidence: PMID 10856719